One subsystem of AGORA2 Enterococcus faecalis UAA904, a genome-scale metabolic model of Enterococcus faecalis UAA904, version 2.01: 7 reactions and 8 genes.

reaction | equation | compartment | EC | gene rule | PMID
glutamate racemase | D-Glutamate <=> L-glutamate | cytosol | 5.1.1.3 | 1157373.3.1091.peg | -
L-Alanine Transaminase | 2-Oxoglutarate + L-alanine <=> L-glutamate + Pyruvate | cytosol | 2.6.1.2 | 1157373.3.1277.peg | -
Glutamine Synthetase | ATP + L-glutamate + Ammonium => ADP + L-glutamine + proton + hydrogenphosphate | cytosol | 6.3.1.2 | 1157373.3.1858_18.peg | -
L-Glutamate:NADP+ oxidoreductase (transaminating) | 2 L-glutamate + Nicotinamide adenine dinucleotide phosphate <=> 2-Oxoglutarate + L-glutamine + proton + Nicotinamide adenine dinucleotide phosphate - reduced | cytosol | 1.4.1.13 | (SCM_RS13990 or SCM_RS14090) and unknown gene | -
glutamate dehydrogenase (NADP) | L-glutamate + Water + Nicotinamide adenine dinucleotide phosphate <=> 2-Oxoglutarate + proton + Nicotinamide adenine dinucleotide phosphate - reduced + Ammonium | cytosol | 1.4.1.4 | 1157373.3.1379_8.peg | -
glutamate synthase (NADH2) | 2-Oxoglutarate + L-glutamine + proton + Nicotinamide adenine dinucleotide - reduced => 2 L-glutamate + Nicotinamide adenine dinucleotide | cytosol | 1.4.1.13 | 1157373.3.2099_2.peg or 1157373.3.2120_2.peg | -
1-pyrroline-5-carboxylate dehydrogenase | 1-Pyrroline-5-carboxylate + 2 Water + Nicotinamide adenine dinucleotide => L-glutamate + proton + Nicotinamide adenine dinucleotide - reduced | cytosol | 1.5.1.12 | - | -

Genes: 1157373.3.1277.peg, 1157373.3.1858_18.peg, 1157373.3.1379_8.peg, SCM_RS13990, SCM_RS14090, 1157373.3.1091.peg, 1157373.3.2099_2.peg, 1157373.3.2120_2.peg

Subsystem: Glutamate metabolism